AGORA2 Bacillus cereus BDRD ST196: ROS detoxification
Organism: Bacillus cereus BDRD ST196
3 reactions and 20 genes.

reaction | equation | compartment | EC | gene rule | PMID
SPODM: Superoxide Dismutase | 2 proton + 2 superoxide => Hydrogen peroxide + O2 | cytosol | 1.15.1.1 | (BCERE0014_RS25095 or BCERE0014_RS19760) or BCERE0014_RS06620 or BCERE0014_RS22745 | -
THIORDXi: hydrogen peroxide reductase (thioredoxin) | Hydrogen peroxide + Reduced thioredoxin => 2 Water + Oxidized thioredoxin | cytosol | 1.11.1.7 | BCERE0014_RS01885 or BCERE0014_RS10335 or WP_002033220.1 or BCERE0014_RS22835 or WP_002085930.1 or BCERE0014_RS06220 or WP_002030631.1 or WP_002091101.1 or BCERE0014_RS20790 or BCERE0014_RS03470 or BCERE0014_RS09725 | -
r0010: Hydrogen-Peroxide:Hydrogen-Peroxide Oxidoreductase Ec:1.11.1.6 | 2 Hydrogen peroxide => 2 Water + O2 | cytosol | 1.11.1.6 | (WP_002032901.1 or BCERE0014_RS04900 or BCERE0014_RS13810 or BCERE0014_RS22025 or WP_002030287.1) or (BCERE0014_RS04900 or WP_002032901.1 or WP_002030287.1 or BCERE0014_RS13810 or BCERE0014_RS22025) | -

Genes: BCERE0014_RS25095, BCERE0014_RS19760, BCERE0014_RS06620, BCERE0014_RS22745, BCERE0014_RS01885, BCERE0014_RS10335, WP_002033220.1, BCERE0014_RS22835, WP_002085930.1, BCERE0014_RS06220, WP_002030631.1, WP_002091101.1, BCERE0014_RS20790, BCERE0014_RS03470, BCERE0014_RS09725, WP_002032901.1, BCERE0014_RS04900, BCERE0014_RS13810, BCERE0014_RS22025, WP_002030287.1